One subsystem of Path2Models BMID000000141298, a genome-scale metabolic model of Prochlorococcus marinus (strain MIT 9215): 8 reactions and 7 genes.
The model assigns no subsystems; reactions are grouped by the KEGG pathway of their KEGG reaction, so a group may be only a fragment of its pathway. Arrows are two-way because the pipeline did not curate directions.

reaction | equation | compartment | EC | gene rule | PMID
R07765 | H(+) + NADH(2-) + (2E)-Octadecenoyl-[acp] ⇌ Octadecanoyl-[acyl-carrier protein] + NAD(+) | intracellular | 1.3.1.93 | P9215_03071 | -
Acyl-[acyl-carrier-protein],hydrogen-donor:oxygen oxidoreductase | Oleoyl-[acyl-carrier protein] + 2 H2O + an oxidized electron acceptor ⇌ Octadecanoyl-[acyl-carrier protein] + AH2 + dioxygen | intracellular | 1.14.19.2 | P9215_19451 | -
steroyl-CoA,hydrogen-donor:oxygen oxidoreductase | 2 H(+) + 2 ferrocytochrome b5 + stearoyl-CoA(4-) + dioxygen ⇌ 2 ferricytochrome b5 + 2 H2O + oleoyl-CoA(4-) | intracellular | 1.14.19.1 | P9215_19451 | -
R07764 | H2O + (2E)-Octadecenoyl-[acp] ⇌ 3-Hydroxyoctadecanoyl-[acp] | intracellular | 4.2.1.134 | P9215_15651 | -
R07763 | H(+) + 3-Oxostearoyl-[acp] + NADPH ⇌ 3-Hydroxyoctadecanoyl-[acp] + NADP(+) | intracellular | 1.1.1.100 | P9215_04181 or P9215_05331 | -
R07759 | H(+) + 3-oxooctadecanoyl-CoA(4-) + NADPH ⇌ 3-hydroxyoctadecanoyl-CoA(4-) + NADP(+) | intracellular | 1.1.1.-, 1.1.1.211, 1.1.1.330 | P9215_04181 or P9215_05331 | -
R07762 | CO(2) + 3-Oxostearoyl-[acp] + holo-[acyl-carrier protein] ⇌ carboxyacetyl-[acyl-carrier protein] + palmitoyl-[acyl-carrier protein] | intracellular | 2.3.1.179, 2.3.1.199, 2.3.1.41 | P9215_18831 | -
Palmitoyl-CoA hydrolase | H2O + palmitoyl-CoA ⇌ H(+) + palmitate + CoA | intracellular | 3.1.2.2, 3.1.2.22 | P9215_04791 | -

Subsystem: Biosynthesis of unsaturated fatty acids